S-methyl-5'-thioadenosine degradation IV in an organism or community that the file does not name
Subsystem of GCA_010120595.1 (dienerlab/2026_strain_course), a genome-scale metabolic model of an organism or community that the file does not name. It holds 4 reactions and 1 gene.

1. S-Adenosyl-L-homocysteine homocysteinylribohydrolase, EC 3.2.2.9
   H2O + S-Adenosyl-homocysteine ⇌ Adenine + S-Ribosylhomocysteine  (cytosol)
   Genes: CP038020_1_1084

2. Methylthioadenosine methylthioribohydrolase, EC 3.2.2.9
   H2O + 5-Methylthioadenosine ⇌ Adenine + 5-Methylthio-D-ribose  (cytosol)
   Genes: CP038020_1_1084

3. 5'-deoxyadenosine nuclosidase, EC 3.2.2.9
   H2O + 5'-Deoxyadenosine ⇌ Adenine + 5'-deoxyribose  (cytosol)
   Genes: CP038020_1_1084

4. 5'-deoxyadenosine nuclosidase, EC 3.2.2.9
   H2O + 5'-Deoxyadenosine ⇌ Adenine + 5-Deoxy-D-ribose  (cytosol)
   Genes: CP038020_1_1084